RA7 (SystemsBioinformatics/pub-data): L-lysine biosynthesis VI
Organism: Pseudomonas putida KT2440
7 reactions and 12 genes.

1. aspartate semialdehyde dehydrogenase;aspartate-semialdehyde dehydrogenase;aspartate-beta-semialdehyde dehydrogenase (ASPARTATE-SEMIALDEHYDE-DEHYDROGENASE-RXN), EC 1.2.1.11
   L-aspartate-semialdehyde + NADP+ + phosphate ⇌ L-aspartyl-4-phosphate + NADPH + H+  (system)
   Genes: PP_1989 or PP_1992

2. aspartate kinase;aspartokinase (ASPARTATEKIN-RXN), EC 2.7.2.4
   ATP + L-aspartate ⇌ ADP + L-aspartyl-4-phosphate  (system)
   Genes: PP_4473

3. L,L-diaminopimelate aminotransferase (RXN-7737), EC 2.6.1.83
   2-oxoglutarate + L,L-diaminopimelate ⇌ (S)-2,3,4,5-tetrahydrodipicolinate + L-glutamate + H+ + H2O  (system)
   Genes: PP_3786

4. 4-hydroxy-tetrahydrodipicolinate synthase (DIHYDRODIPICSYN-RXN), EC 4.3.3.7
   L-aspartate-semialdehyde + pyruvate → (2S,4S)-4-hydroxy-2,3,4,5-tetrahydrodipicolinate + H+ + H2O  (system)
   Genes: PP_1237 or PP_2036 or PP_2639
   Evidence: PMID 20503968

5. 4-hydroxy-tetrahydrodipicolinate reductase (RXN-14014), EC 1.17.1.8
   (2S,4S)-4-hydroxy-2,3,4,5-tetrahydrodipicolinate + NADPH + H+ → (S)-2,3,4,5-tetrahydrodipicolinate + NADP+ + H2O  (system)
   Genes: PP_4725
   Evidence: PMID 4378965

6. diaminopimelate epimerase (DIAMINOPIMEPIM-RXN), EC 5.1.1.7
   L,L-diaminopimelate ⇌ meso-diaminopimelate  (system)
   Genes: PP_3790 or PP_5228

7. diaminopimelate decarboxylase (DIAMINOPIMDECARB-RXN), EC 4.1.1.20
   meso-diaminopimelate + H+ → CO2 + L-lysine  (system)
   Genes: PP_2077 or PP_5227

Genes: PP_1989, PP_1992, PP_2077, PP_5227, PP_3786, PP_4473, PP_4725, PP_1237, PP_2036, PP_2639, PP_3790, PP_5228